One subsystem of AGORA 1.03 Prevotella timonensis 4401737 = DSM 22865 = JCM 15640, a genome-scale metabolic model of Prevotella timonensis 4401737 = DSM 22865 = JCM 15640: 110 reactions and 14 genes.

reaction | equation | compartment | EC | gene rule | PMID
1-tetradecanoyl-sn-glycerol 3-phosphate O-acyltransferase (n-C12:0) | 1-acyl-sn-glycerol 3-phosphate(2-) + Dodecanoyl-ACP (n-C12:0ACP) -> acyl carrier protein + 1,2-didodecanoyl-sn-glycerol 3-phosphate | cytosol | 2.3.1.51 | g.207241.CDS.2532 | -
2-methylbutanoyl-CoA[acyl-carrier-protein] transferase | 2-methylbutanoyl-CoA(4-) + acyl carrier protein <-> 2-methylbutanoyl-ACP,2-methylbutyryl-ACP + CoA | cytosol | - | g.207241.CDS.1618 | -
14-methyl-hexa-decanoyl-ACP[acyl-carrier-protein] transferase | 14-methyl-hexa-decanoyl-ACP + CoA <-> acyl carrier protein + fa12coa,Anteiso-C17:0 CoA Anteisoheptadecanoyl-CoA | cytosol | - | g.207241.CDS.1618 | -
12-methyl-tetra-decanoyl-ACP[acyl-carrier-protein] transferase | 12-methyl-tetra-decanoyl-ACP + CoA <-> acyl carrier protein + fa4coa,Anteiso-C15:0 CoA Anteisopentadecanoyl-CoA | cytosol | - | g.207241.CDS.1618 | -
2-methylpropionyl-CoA[acyl-carrier-protein] transferase | acyl carrier protein + isobutyryl-CoA(4-) <-> 2-methylpropionyl-ACP,isobutyryl-ACP + CoA | cytosol | - | g.207241.CDS.1618 | -
14-methyl-pentadecanoyl-ACP[acyl-carrier-protein] transferase | 14-methyl-pentadecanoyl-ACP + CoA <-> acyl carrier protein + fa6coa,Iso-C16:0 CoA Isohexadecanoyl-CoA | cytosol | - | g.207241.CDS.1618 | -
15-methyl-hexa-decanoyl-ACP[acyl-carrier-protein] transferase | 15-methyl-hexa-decanoyl-ACP + CoA <-> acyl carrier protein + fa11coa, Iso-C17:0 CoA Isoheptadecanoyl-CoA | cytosol | - | g.207241.CDS.1618 | -
13-methyl-tetra-decanoyl-ACP[acyl-carrier-protein] transferase | 13-methyl-tetra-decanoyl-ACP + CoA <-> acyl carrier protein + fa3coa,Iso-C15:0 CoA Isopentadecanoyl-CoA | cytosol | - | g.207241.CDS.1618 | -
12-methyl-tridecanoyl-ACP[acyl-carrier-protein] transferase | 12-methyl-tridecanoyl-ACP + CoA <-> acyl carrier protein + fa1coa,Iso-C14:0 CoA Isotetradecanoyl-CoA | cytosol | - | g.207241.CDS.1618 | -
3-methylbutanoyl-CoA[acyl-carrier-protein] transferase | acyl carrier protein + Isovaleryl-CoA <-> 3-methylbutanoyl-ACP,isovaleryl-ACP + CoA | cytosol | - | g.207241.CDS.1618 | -
hexadecanoyl-ACP[acyl-carrier-protein] transferase | CoA + Palmitoyl-ACP (n-C16:0ACP) <-> acyl carrier protein + Palmitoyl-CoA (n-C16:0CoA) | cytosol | - | g.207241.CDS.1618 | -
stearyl-ACP[acyl-carrier-protein] transferase | CoA + Octadecanoyl-ACP (n-C18:0ACP) <-> acyl carrier protein + Stearoyl-CoA (n-C18:0CoA) | cytosol | - | g.207241.CDS.1618 | -
tetradecanoyl-ACP[acyl-carrier-protein] transferase | CoA + Myristoyl-ACP (n-C14:0ACP) <-> acyl carrier protein + Tetradecanoyl-CoA (n-C14:0CoA) | cytosol | - | g.207241.CDS.1618 | -
myristoyl-1-acylglycerol-3-phosphate O-acyltransferase | 1-tetradecanoyl-sn-glycerol 3-phosphate + Tetradecanoyl-CoA (n-C14:0CoA) -> CoA + 1,2-ditetradecanoyl-sn-glycerol 3-phosphate | cytosol | - | g.207241.CDS.2532 | -
CDP-diacylglycerol synthetase (n-C14:0) | CTP + H+ + 1,2-ditetradecanoyl-sn-glycerol 3-phosphate -> CDP-1,2-ditetradecanoylglycerol + Diphosphate | cytosol | 2.7.7.41 | g.207241.CDS.2557 | -
Phosphatidylglycerol synthase (n-C14:0) | CDP-1,2-ditetradecanoylglycerol + Glycerol 3-phosphate -> CMP + H+ + Phosphatidylglycerophosphate (ditetradecanoyl, n-C14:0) | cytosol | - | g.207241.CDS.2157 | -
phosphatidylglycerol phosphate phosphatase (n-C14:0) | H2O + Phosphatidylglycerophosphate (ditetradecanoyl, n-C14:0) -> Phosphatidylglycerol (ditetradecanoyl, n-C14:0) + phosphate | cytosol | - | g.207241.CDS.2285 | -
myristoyl-cardiolipin synthase | 2 Phosphatidylglycerol (ditetradecanoyl, n-C14:0) <-> cardiolipin (tetratetradecanoyl, n-C14:0) + Glycerol | cytosol | - | g.207241.CDS.2724 or g.207241.CDS.520 | -
palmitoyl-cardiolipin synthase | 2 Phosphatidylglycerol (dihexadecanoyl, n-C16:0) <-> cardiolipin (tetrahexadecanoyl, n-C16:0) + Glycerol | cytosol | - | g.207241.CDS.520 or g.207241.CDS.2724 | -
stearoyl-cardiolipin synthase | 2 Phosphatidylglycerol (dioctadecanoyl, n-C18:0) <-> cardiolipin (tetraoctadecanoyl, n-C18:0) + Glycerol | cytosol | - | g.207241.CDS.520 or g.207241.CDS.2724 | -
anteisopentadecanoyl-cardiolipin synthase | 2 Phosphatidylglycerol (12-methyl-tetradecanoyl, anteiso-C15) <-> cardiolipin (12-methyl-tetradecanoyl, anteiso-C15) + Glycerol | cytosol | - | g.207241.CDS.2724 or g.207241.CDS.520 | -
anteisoheptadecanoyl-cardiolipin synthase | 2 Phosphatidylglycerol (14-methyl-hexadecanoyl, anteiso-C17) <-> cardiolipin (14-methyl-hexadecanoyl, anteiso-C17) + Glycerol | cytosol | - | g.207241.CDS.2724 or g.207241.CDS.520 | -
isotetradecanoyl-cardiolipin synthase | 2 Phosphatidylglycerol (12-methyltridecanoyl, iso-C14) <-> cardiolipin (12-methyl-tridecanoyl, iso-C14) + Glycerol | cytosol | - | g.207241.CDS.2724 or g.207241.CDS.520 | -
isopentadecanoyl-cardiolipin synthase | 2 Phosphatidylglycerol (13-methyltetradecanoyl, iso-C15) <-> cardiolipin (13-methyl-tetradecanoyl, iso-C15) + Glycerol | cytosol | - | g.207241.CDS.2724 or g.207241.CDS.520 | -
isohexadecanoyl-cardiolipin synthase | 2 Phosphatidylglycerol (14-methylpentadecanoyl, iso-C16) <-> cardiolipin (14-methyl-pentadecanoyl, iso-C16) + Glycerol | cytosol | - | g.207241.CDS.520 or g.207241.CDS.2724 | -
isoheptadecanoyl-cardiolipin synthase | 2 Phosphatidylglycerol (15-methyl-hexadecanoyl, iso-C17) <-> cardiolipin (15-methyl-hexadecanoyl, iso-C17) + Glycerol | cytosol | - | g.207241.CDS.2724 or g.207241.CDS.520 | -
Glycerol Kinase | ATP + Glycerol -> ADP + Glycerol 3-phosphate + H+ | cytosol | 2.7.1.30 | unknown gene | -
glycerol-3-phosphate acyltransferase (C14:0) | Glycerol 3-phosphate + Myristoyl-ACP (n-C14:0ACP) -> 1-tetradecanoyl-sn-glycerol 3-phosphate + acyl carrier protein | cytosol | 2.3.1.15 | - | -
1-tetradecanoyl-sn-glycerol 3-phosphate O-acyltransferase (n-C14:0) | 1-tetradecanoyl-sn-glycerol 3-phosphate + Myristoyl-ACP (n-C14:0ACP) -> acyl carrier protein + 1,2-ditetradecanoyl-sn-glycerol 3-phosphate | cytosol | 2.3.1.51 | g.207241.CDS.2532 | -
anteisoheptadecanoyl-glycerol-3-phosphate O-acyltransferase | fa12coa,Anteiso-C17:0 CoA Anteisoheptadecanoyl-CoA + Glycerol 3-phosphate -> 1-anteisoheptadecanoyl-sn-glycerol 3-phosphate (14-methyl-hexadecanoyl, anteiso-C17) + CoA | cytosol | - | unknown gene | -
anteisoheptadecanoyl-1-acylglycerol-3-phosphate O-acyltransferase | 1-anteisoheptadecanoyl-sn-glycerol 3-phosphate (14-methyl-hexadecanoyl, anteiso-C17) + fa12coa,Anteiso-C17:0 CoA Anteisoheptadecanoyl-CoA -> CoA + 1,2-dianteisoheptadecanoyl-sn-glycerol 3-phosphate (14-methyl-hexadecanoyl, anteiso-C17) | cytosol | - | g.207241.CDS.2532 | -
anteisoheptadecanoyl-phosphatidate cytidylyltransferase | CTP + H+ + 1,2-dianteisoheptadecanoyl-sn-glycerol 3-phosphate (14-methyl-hexadecanoyl, anteiso-C17) -> CDP-1,2-dianteisoheptadecanoylglycerol (14-methyl-hexadecanoyl, anteiso-C17) + Diphosphate | cytosol | - | g.207241.CDS.2557 | -
anteisoheptadecanoyl-CDPdiacylglycerolsn-glycerol-3-phosphate 3-phosphatidyltransferase | CDP-1,2-dianteisoheptadecanoylglycerol (14-methyl-hexadecanoyl, anteiso-C17) + Glycerol 3-phosphate -> CMP + H+ + Phosphatidylglycerophosphate (14-methyl-hexadecanoyl, anteiso-C17) | cytosol | - | g.207241.CDS.2157 | -
anteisoheptadecanoyl-Phosphatidylglycerophosphate phosphohydrolase | H2O + Phosphatidylglycerophosphate (14-methyl-hexadecanoyl, anteiso-C17) -> Phosphatidylglycerol (14-methyl-hexadecanoyl, anteiso-C17) + phosphate | cytosol | - | g.207241.CDS.2285 | -
anteisoheptadecanoyl-CDPdiacylglycerol-serine O-phosphatidyltransferase | CDP-1,2-dianteisoheptadecanoylglycerol (14-methyl-hexadecanoyl, anteiso-C17) + L-serine -> CMP + H+ + Phosphatidylserine (14-methyl-hexadecanoyl, anteiso-C17) | cytosol | - | g.207241.CDS.914 | -
anteisoheptadecanoyl-phosphatidylserine decarboxylase | H+ + Phosphatidylserine (14-methyl-hexadecanoyl, anteiso-C17) -> CO2 + Phosphatidylethanolamine (14-methyl-hexadecanoyl, anteiso-C17) | cytosol | - | g.207241.CDS.538 | -
isoheptadecanoyl-glycerol-3-phosphate O-acyltransferase | Glycerol 3-phosphate + fa11coa, Iso-C17:0 CoA Isoheptadecanoyl-CoA -> 1-isoheptadecanoyl-sn-glycerol 3-phosphate (15-methyl-hexadecanoyl, iso-C17) + CoA | cytosol | - | unknown gene | -
isoheptadecanoyl-1-acylglycerol-3-phosphate O-acyltransferase | 1-isoheptadecanoyl-sn-glycerol 3-phosphate (15-methyl-hexadecanoyl, iso-C17) + fa11coa, Iso-C17:0 CoA Isoheptadecanoyl-CoA -> CoA + 1,2-diisoheptadecanoyl-sn-glycerol 3-phosphate (15-methyl-hexadecanoyl, iso-C17) | cytosol | - | g.207241.CDS.2532 | -
isoheptadecanoyl-phosphatidate cytidylyltransferase | CTP + H+ + 1,2-diisoheptadecanoyl-sn-glycerol 3-phosphate (15-methyl-hexadecanoyl, iso-C17) -> CDP-1,2-diisoheptadecanoylglycerol (15-methyl-hexadecanoyl, iso-C17) + Diphosphate | cytosol | - | g.207241.CDS.2557 | -
isoheptadecanoyl-CDPdiacylglycerolsn-glycerol-3-phosphate 3-phosphatidyltransferase | CDP-1,2-diisoheptadecanoylglycerol (15-methyl-hexadecanoyl, iso-C17) + Glycerol 3-phosphate -> CMP + H+ + Phosphatidylglycerophosphate (15-methyl-hexadecanoyl, iso-C17) | cytosol | - | g.207241.CDS.2157 | -
isoheptadecanoyl-Phosphatidylglycerophosphate phosphohydrolase | H2O + Phosphatidylglycerophosphate (15-methyl-hexadecanoyl, iso-C17) -> Phosphatidylglycerol (15-methyl-hexadecanoyl, iso-C17) + phosphate | cytosol | - | g.207241.CDS.2285 | -
isoheptadecanoyl-CDPdiacylglycerol-serine O-phosphatidyltransferase | CDP-1,2-diisoheptadecanoylglycerol (15-methyl-hexadecanoyl, iso-C17) + L-serine -> CMP + H+ + Phosphatidylserine (15-methyl-hexadecanoyl, iso-C17) | cytosol | - | g.207241.CDS.914 | -
isoheptadecanoyl-phosphatidylserine decarboxylase | H+ + Phosphatidylserine (15-methyl-hexadecanoyl, iso-C17) -> CO2 + Phosphatidylethanolamine (15-methyl-hexadecanoyl, iso-C17) | cytosol | - | g.207241.CDS.538 | -
Glycerol-3-Phosphate Dehydrogenase (NAD) | Glycerol 3-phosphate + NAD+ <-> Dihydroxyacetone phosphate + H+ + NADH | cytosol | 1.1.1.8, 1.1.1.94 | g.207241.CDS.2379 or g.207241.CDS.2379 | -
Alkaline Phosphatase | Dihydroxyacetone phosphate + H2O -> glycerone + phosphate | cytosol | 3.1.3, 3.1.3.1, 3.1.3.2 | g.207241.CDS.987 or g.207241.CDS.932 or g.207241.CDS.2025 | -
glycerol-3-phosphate dehydrogenase (NADP) | Glycerol 3-phosphate + NADP+ <-> Dihydroxyacetone phosphate + H+ + NADPH | cytosol | 1.1.1.94 | g.207241.CDS.2379 or g.207241.CDS.2379 | -
Phosphatidylglycerol synthase (n-C12:0) | CDP-1,2-didodecanoylglycerol + Glycerol 3-phosphate -> CMP + H+ + Phosphatidylglycerophosphate (didodecanoyl, n-C12:0) | cytosol | 2.7.8.5 | g.207241.CDS.2157 | -
phosphatidylglycerol phosphate phosphatase (n-C14:0) | H2O + Phosphatidylglycerophosphate (didodecanoyl, n-C12:0) -> Phosphatidylglycerol (didodecanoyl, n-C12:0) + phosphate | cytosol | 3.1.3.27 | g.207241.CDS.2285 | -
Phosphatidylglycerol synthase (n-C14:1) | CDP-1,2-ditetradec-7-enoylglycerol + Glycerol 3-phosphate -> CMP + H+ + Phosphatidylglycerophosphate (ditetradec-7-enoyl, n-C14:1) | cytosol | - | g.207241.CDS.2157 | -
phosphatidylglycerol phosphate phosphatase (n-C14:1) | H2O + Phosphatidylglycerophosphate (ditetradec-7-enoyl, n-C14:1) -> Phosphatidylglycerol (ditetradec-7-enoyl, n-C14:1) + phosphate | cytosol | - | g.207241.CDS.2285 | -
Phosphatidylglycerol synthase (n-C16:0) | CDP-1,2-dihexadecanoylglycerol + Glycerol 3-phosphate -> CMP + H+ + Phosphatidylglycerophosphate (dihexadecanoyl, n-C16:0) | cytosol | 2.7.8.5 | g.207241.CDS.2157 | -
phosphatidylglycerol phosphate phosphatase (n-C16:0) | H2O + Phosphatidylglycerophosphate (dihexadecanoyl, n-C16:0) -> Phosphatidylglycerol (dihexadecanoyl, n-C16:0) + phosphate | cytosol | 3.1.3.27 | g.207241.CDS.2285 | -
Phosphatidylglycerol synthase (n-C16:1) | CDP-1,2-dihexadec-9-enoylglycerol + Glycerol 3-phosphate -> CMP + H+ + Phosphatidylglycerophosphate (dihexadec-9-enoyl, n-C16:1) | cytosol | 2.7.8.5 | g.207241.CDS.2157 | -
phosphatidylglycerol phosphate phosphatase (n-C16:1) | H2O + Phosphatidylglycerophosphate (dihexadec-9-enoyl, n-C16:1) -> Phosphatidylglycerol (dihexadec-9-enoyl, n-C16:1) + phosphate | cytosol | 3.1.3.27 | g.207241.CDS.2285 | -
Phosphatidylglycerol synthase (n-C18:0) | CDP-1,2-dioctadecanoylglycerol + Glycerol 3-phosphate -> CMP + H+ + Phosphatidylglycerophosphate (dioctadecanoyl, n-C18:0) | cytosol | 2.7.8.5 | g.207241.CDS.2157 | -
phosphatidylglycerol phosphate phosphatase (n-C18:0) | H2O + Phosphatidylglycerophosphate (dioctadecanoyl, n-C18:0) -> Phosphatidylglycerol (dioctadecanoyl, n-C18:0) + phosphate | cytosol | 3.1.3.27 | g.207241.CDS.2285 | -
Phosphatidylglycerol synthase (n-C18:1) | CDP-1,2-dioctadec-11-enoylglycerol + Glycerol 3-phosphate -> CMP + H+ + Phosphatidylglycerophosphate (dioctadec-11-enoyl, n-C18:1) | cytosol | 2.7.8.5 | g.207241.CDS.2157 | -
phosphatidylglycerol phosphate phosphatase (n-C18:1) | H2O + Phosphatidylglycerophosphate (dioctadec-11-enoyl, n-C18:1) -> Phosphatidylglycerol (dioctadec-11-enoyl, n-C18:1) + phosphate | cytosol | 3.1.3.27 | g.207241.CDS.2285 | -
anteisopentadecanoyl-CDPdiacylglycerolsn-glycerol-3-phosphate 3-phosphatidyltransferase | CDP-1,2-dianteisopentadecanoylglycerol (12-methyl-tetradecanoyl, anteiso-C15) + Glycerol 3-phosphate -> CMP + H+ + Phosphatidylglycerophosphate (12-methyl-tetradecanoyl, anteiso-C15) | cytosol | - | g.207241.CDS.2157 | -
anteisopentadecanoyl-Phosphatidylglycerophosphate phosphohydrolase | H2O + Phosphatidylglycerophosphate (12-methyl-tetradecanoyl, anteiso-C15) -> Phosphatidylglycerol (12-methyl-tetradecanoyl, anteiso-C15) + phosphate | cytosol | - | g.207241.CDS.2285 | -
isotetradecanoyl-CDPdiacylglycerolsn-glycerol-3-phosphate 3-phosphatidyltransferase | CDP-1,2-diisotetradecanoylglycerol (12-methyl-tridecanoyl, iso-C14) + Glycerol 3-phosphate -> CMP + H+ + Phosphatidylglycerophosphate (12-methyltridecanoyl, iso-C14) | cytosol | - | g.207241.CDS.2157 | -
isotetradecanoyl-Phosphatidylglycerophosphate phosphohydrolase | H2O + Phosphatidylglycerophosphate (12-methyltridecanoyl, iso-C14) -> Phosphatidylglycerol (12-methyltridecanoyl, iso-C14) + phosphate | cytosol | - | g.207241.CDS.2285 | -
isopentadecanoyl-CDPdiacylglycerolsn-glycerol-3-phosphate 3-phosphatidyltransferase | CDP-1,2-diisopentadecanoylglycerol (13-methyl-tetradecanoyl, iso-C15) + Glycerol 3-phosphate -> CMP + H+ + Phosphatidylglycerophosphate (13-methyltetradecanoyl, iso-C15) | cytosol | - | g.207241.CDS.2157 | -
isopentadecanoyl-Phosphatidylglycerophosphate phosphohydrolase | H2O + Phosphatidylglycerophosphate (13-methyltetradecanoyl, iso-C15) -> Phosphatidylglycerol (13-methyltetradecanoyl, iso-C15) + phosphate | cytosol | - | g.207241.CDS.2285 | -
isohexadecanoyl-CDPdiacylglycerolsn-glycerol-3-phosphate 3-phosphatidyltransferase | CDP-1,2-diisohexadecanoylglycerol (14-methyl-pentadecanoyl, iso-C16) + Glycerol 3-phosphate -> CMP + H+ + Phosphatidylglycerophosphate (14-methylpentadecanoyl, iso-C16) | cytosol | - | g.207241.CDS.2157 | -
isohexadecanoyl-Phosphatidylglycerophosphate phosphohydrolase | H2O + Phosphatidylglycerophosphate (14-methylpentadecanoyl, iso-C16) -> Phosphatidylglycerol (14-methylpentadecanoyl, iso-C16) + phosphate | cytosol | - | g.207241.CDS.2285 | -
Phosphatidylserine syntase (n-C14:0) | CDP-1,2-ditetradecanoylglycerol + L-serine -> CMP + H+ + phosphatidylserine (ditetradecanoyl, n-C14:0) | cytosol | - | g.207241.CDS.914 | -
Phosphatidylserine decarboxylase (n-C14:0) | H+ + phosphatidylserine (ditetradecanoyl, n-C14:0) -> CO2 + phosphatidylethanolamine (ditetradecanoyl, n-C14:0) | cytosol | - | g.207241.CDS.538 | -
stearoyl-1-acylglycerol-3-phosphate O-acyltransferase | 1-octadecanoyl-sn-glycerol 3-phosphate + Stearoyl-CoA (n-C18:0CoA) -> CoA + 1,2-dioctadecanoyl-sn-glycerol 3-phosphate | cytosol | - | g.207241.CDS.2532 | -
CDP-diacylglycerol synthetase (n-C18:0) | CTP + H+ + 1,2-dioctadecanoyl-sn-glycerol 3-phosphate -> CDP-1,2-dioctadecanoylglycerol + Diphosphate | cytosol | 2.7.7.41 | g.207241.CDS.2557 | -
Phosphatidylserine syntase (n-C18:0) | CDP-1,2-dioctadecanoylglycerol + L-serine -> CMP + H+ + phosphatidylserine (dioctadecanoyl, n-C18:0) | cytosol | 2.7.8.8 | g.207241.CDS.914 | -
Phosphatidylserine decarboxylase (n-C18:0) | H+ + phosphatidylserine (dioctadecanoyl, n-C18:0) -> CO2 + phosphatidylethanolamine (dioctadecanoyl, n-C18:0) | cytosol | 4.1.1.65 | g.207241.CDS.538 | -
palmitoyl-1-acylglycerol-3-phosphate O-acyltransferase | 1-hexadecanoyl-sn-glycerol 3-phosphate + Palmitoyl-CoA (n-C16:0CoA) -> CoA + 1,2-dihexadecanoyl-sn-glycerol 3-phosphate | cytosol | - | g.207241.CDS.2532 | -
CDP-diacylglycerol synthetase (n-C16:0) | CTP + H+ + 1,2-dihexadecanoyl-sn-glycerol 3-phosphate -> CDP-1,2-dihexadecanoylglycerol + Diphosphate | cytosol | 2.7.7.41 | g.207241.CDS.2557 | -
Phosphatidylserine syntase (n-C16:0) | CDP-1,2-dihexadecanoylglycerol + L-serine -> CMP + H+ + phosphatidylserine (dihexadecanoyl, n-C16:0) | cytosol | 2.7.8.8 | g.207241.CDS.914 | -
Phosphatidylserine decarboxylase (n-C16:0) | H+ + phosphatidylserine (dihexadecanoyl, n-C16:0) -> CO2 + phosphatidylethanolamine (dihexadecanoyl, n-C16:0) | cytosol | 4.1.1.65 | g.207241.CDS.538 | -
isotetradecanoyl-1-acylglycerol-3-phosphate O-acyltransferase | 1-isotetradecanoyl-sn-glycerol 3-phosphate (12-methyl-tridecanoyl, iso-C14) + fa1coa,Iso-C14:0 CoA Isotetradecanoyl-CoA -> CoA + H+ + 1,2-diisotetradecanoyl-sn-glycerol 3-phosphate (12-methyl-tridecanoyl, iso-C14) | cytosol | - | g.207241.CDS.2532 | -
isotetradecanoyl-phosphatidate cytidylyltransferase | CTP + H+ + 1,2-diisotetradecanoyl-sn-glycerol 3-phosphate (12-methyl-tridecanoyl, iso-C14) -> CDP-1,2-diisotetradecanoylglycerol (12-methyl-tridecanoyl, iso-C14) + Diphosphate | cytosol | - | g.207241.CDS.2557 | -
isotetradecanoyl-CDPdiacylglycerol-serine O-phosphatidyltransferase | CDP-1,2-diisotetradecanoylglycerol (12-methyl-tridecanoyl, iso-C14) + L-serine -> CMP + H+ + Phosphatidylserine (12-methyl-tridecanoyl, iso-C14) | cytosol | - | g.207241.CDS.914 | -
isotetradecanoyl-phosphatidylserine decarboxylase | H+ + Phosphatidylserine (12-methyl-tridecanoyl, iso-C14) -> CO2 + Phosphatidylethanolamine (12-methyl-tridecanoyl, iso-C14) | cytosol | - | g.207241.CDS.538 | -
isopentadecanoyl-1-acylglycerol-3-phosphate O-acyltransferase | 1-isopentadecanoyl-sn-glycerol 3-phosphate (13-methyl-tetradecanoyl, iso-C15) + fa3coa,Iso-C15:0 CoA Isopentadecanoyl-CoA -> CoA + H+ + 1,2-diisopentadecanoyl-sn-glycerol 3-phosphate (13-methyl-tetradecanoyl, iso-C15) | cytosol | - | g.207241.CDS.2532 | -
isopentadecanoyl-phosphatidate cytidylyltransferase | CTP + H+ + 1,2-diisopentadecanoyl-sn-glycerol 3-phosphate (13-methyl-tetradecanoyl, iso-C15) -> CDP-1,2-diisopentadecanoylglycerol (13-methyl-tetradecanoyl, iso-C15) + Diphosphate | cytosol | - | g.207241.CDS.2557 | -
isopentadecanoyl-CDPdiacylglycerol-serine O-phosphatidyltransferase | CDP-1,2-diisopentadecanoylglycerol (13-methyl-tetradecanoyl, iso-C15) + L-serine -> CMP + H+ + Phosphatidylserine (13-methyl-tetradecanoyl, iso-C15) | cytosol | - | g.207241.CDS.914 | -
isopentadecanoyl-phosphatidylserine decarboxylase | H+ + Phosphatidylserine (13-methyl-tetradecanoyl, iso-C15) -> CO2 + Phosphatidylethanolamine (13-methyl-tetradecanoyl, iso-C15) | cytosol | - | g.207241.CDS.538 | -
isohexadecanoyl-1-acylglycerol-3-phosphate O-acyltransferase | 1-isohexadecanoyl-sn-glycerol 3-phosphate (14-methyl-pentadecanoyl, iso-C16) + fa6coa,Iso-C16:0 CoA Isohexadecanoyl-CoA -> CoA + H+ + 1,2-diisohexadecanoyl-sn-glycerol 3-phosphate (14-methyl-pentadecanoyl, iso-C16) | cytosol | - | g.207241.CDS.2532 | -
isohexadecanoyl-phosphatidate cytidylyltransferase | CTP + H+ + 1,2-diisohexadecanoyl-sn-glycerol 3-phosphate (14-methyl-pentadecanoyl, iso-C16) -> CDP-1,2-diisohexadecanoylglycerol (14-methyl-pentadecanoyl, iso-C16) + Diphosphate | cytosol | - | g.207241.CDS.2557 | -
isohexadecanoyl-CDPdiacylglycerol-serine O-phosphatidyltransferase | CDP-1,2-diisohexadecanoylglycerol (14-methyl-pentadecanoyl, iso-C16) + L-serine -> CMP + H+ + Phosphatidylserine (14-methyl-pentadecanoyl, iso-C16) | cytosol | - | g.207241.CDS.914 | -
isohexadecanoyl-phosphatidylserine decarboxylase | H+ + Phosphatidylserine (14-methyl-pentadecanoyl, iso-C16) -> CO2 + Phosphatidylethanolamine (14-methyl-pentadecanoyl, iso-C16) | cytosol | - | g.207241.CDS.538 | -
anteisopentadecanoyl-1-acylglycerol-3-phosphate O-acyltransferase | 1-anteisopentadecanoyl-sn-glycerol 3-phosphate (12-methyl-tetradecanoyl, anteiso-C15) + fa4coa,Anteiso-C15:0 CoA Anteisopentadecanoyl-CoA -> CoA + H+ + 1,2-dianteisopentadecanoyl-sn-glycerol 3-phosphate (12-methyl-tetradecanoyl, anteiso-C15) | cytosol | - | g.207241.CDS.2532 | -
anteisopentadecanoyl-phosphatidate cytidylyltransferase | CTP + H+ + 1,2-dianteisopentadecanoyl-sn-glycerol 3-phosphate (12-methyl-tetradecanoyl, anteiso-C15) -> CDP-1,2-dianteisopentadecanoylglycerol (12-methyl-tetradecanoyl, anteiso-C15) + Diphosphate | cytosol | - | g.207241.CDS.2557 | -
anteisopentadecanoyl-CDPdiacylglycerol-serine O-phosphatidyltransferase | CDP-1,2-dianteisopentadecanoylglycerol (12-methyl-tetradecanoyl, anteiso-C15) + L-serine -> CMP + H+ + Phosphatidylserine (12-methyl-tetradecanoyl, anteiso-C15) | cytosol | - | g.207241.CDS.914 | -
anteisopentadecanoyl-phosphatidylserine decarboxylase | H+ + Phosphatidylserine (12-methyl-tetradecanoyl, anteiso-C15) -> CO2 + Phosphatidylethanolamine (12-methyl-tetradecanoyl, anteiso-C15) | cytosol | - | g.207241.CDS.538 | -
CDP-diacylglycerol synthetase (n-C12:0) | CTP + H+ + 1,2-didodecanoyl-sn-glycerol 3-phosphate -> CDP-1,2-didodecanoylglycerol + Diphosphate | cytosol | 2.7.7.41 | g.207241.CDS.2557 | -
Phosphatidylserine syntase (n-C12:0) | CDP-1,2-didodecanoylglycerol + L-serine -> CMP + H+ + phosphatidylserine (didodecanoyl, n-C12:0) | cytosol | 2.7.8.8 | g.207241.CDS.914 | -
Phosphatidylserine decarboxylase (n-C12:0) | H+ + phosphatidylserine (didodecanoyl, n-C12:0) -> CO2 + phosphatidylethanolamine (didodecanoyl, n-C12:0) | cytosol | 4.1.1.65 | g.207241.CDS.538 | -
1-tetradec-7-enoyl-sn-glycerol 3-phosphate O-acyltransferase (n-C14:1) | 1-tetradec-7-enoyl-sn-glycerol 3-phosphate + cis-tetradec-7-enoyl-[acyl-carrier protein] (n-C14:1) -> acyl carrier protein + 1,2-ditetradec-7-enoyl-sn-glycerol 3-phosphate | cytosol | 2.3.1.51 | g.207241.CDS.2532 | -
CDP-diacylglycerol synthetase (n-C14:1) | CTP + H+ + 1,2-ditetradec-7-enoyl-sn-glycerol 3-phosphate -> CDP-1,2-ditetradec-7-enoylglycerol + Diphosphate | cytosol | 2.7.7.41 | g.207241.CDS.2557 | -
Phosphatidylserine syntase (n-C14:1) | CDP-1,2-ditetradec-7-enoylglycerol + L-serine -> CMP + H+ + phosphatidylserine (ditetradec-7-enoyl, n-C14:1) | cytosol | - | g.207241.CDS.914 | -
Phosphatidylserine decarboxylase (n-C14:1) | H+ + phosphatidylserine (ditetradec-7-enoyl, n-C14:1) -> CO2 + phosphatidylethanolamine (ditetradec-7-enoyl, n-C14:1) | cytosol | - | g.207241.CDS.538 | -
1-hexadecanoyl-sn-glycerol 3-phosphate O-acyltransferase (n-C16:0) | 1-hexadecanoyl-sn-glycerol 3-phosphate + Palmitoyl-ACP (n-C16:0ACP) -> acyl carrier protein + 1,2-dihexadecanoyl-sn-glycerol 3-phosphate | cytosol | 2.3.1.51 | g.207241.CDS.2532 | -
1-hexadec-7-enoyl-sn-glycerol 3-phosphate O-acyltransferase (n-C16:1) | 1-hexadec-9-enoyl-sn-glycerol 3-phosphate + cis-hexadec-9-enoyl-[acyl-carrier protein] (n-C16:1) -> acyl carrier protein + 1,2-dihexadec-9-enoyl-sn-glycerol 3-phosphate | cytosol | 2.3.1.51 | g.207241.CDS.2532 | -
CDP-diacylglycerol synthetase (n-C16:1) | CTP + H+ + 1,2-dihexadec-9-enoyl-sn-glycerol 3-phosphate -> CDP-1,2-dihexadec-9-enoylglycerol + Diphosphate | cytosol | 2.7.7.41 | g.207241.CDS.2557 | -
Phosphatidylserine syntase (n-C16:1) | CDP-1,2-dihexadec-9-enoylglycerol + L-serine -> CMP + H+ + phosphatidylserine (dihexadec-9-enoyl, n-C16:1) | cytosol | 2.7.8.8 | g.207241.CDS.914 | -
Phosphatidylserine decarboxylase (n-C16:1) | H+ + phosphatidylserine (dihexadec-9-enoyl, n-C16:1) -> CO2 + phosphatidylethanolamine (dihexadec-9enoyl, n-C16:1) | cytosol | 4.1.1.65 | g.207241.CDS.538 | -
1-octadecanoyl-sn-glycerol 3-phosphate O-acyltransferase (n-C18:0) | 1-octadecanoyl-sn-glycerol 3-phosphate + Octadecanoyl-ACP (n-C18:0ACP) -> acyl carrier protein + 1,2-dioctadecanoyl-sn-glycerol 3-phosphate | cytosol | 2.3.1.51 | g.207241.CDS.2532 | -
1-octadec-7-enoyl-sn-glycerol 3-phosphate O-acyltransferase (n-C18:1) | 1-octadec-11-enoyl-sn-glycerol 3-phosphate + cis-octadec-11-enoyl-[acyl-carrier protein] (n-C18:1) -> acyl carrier protein + 1,2-dioctadec-11-enoyl-sn-glycerol 3-phosphate | cytosol | 2.3.1.51 | g.207241.CDS.2532 | -
CDP-diacylglycerol synthetase (n-C18:1) | CTP + H+ + 1,2-dioctadec-11-enoyl-sn-glycerol 3-phosphate -> CDP-1,2-dioctadec-11-enoylglycerol + Diphosphate | cytosol | 2.7.7.41 | g.207241.CDS.2557 | -
Phosphatidylserine syntase (n-C18:1) | CDP-1,2-dioctadec-11-enoylglycerol + L-serine -> CMP + H+ + phosphatidylserine (dioctadec-11-enoyl, n-C18:1) | cytosol | 2.7.8.8 | g.207241.CDS.914 | -
Phosphatidylserine decarboxylase (n-C18:1) | H+ + phosphatidylserine (dioctadec-11-enoyl, n-C18:1) -> CO2 + phosphatidylethanolamine (dioctadec-11-enoyl, n-C18:1) | cytosol | 4.1.1.65 | g.207241.CDS.538 | -
Phosphoethanolamine Cytidyltransferase | CTP + O-phosphonatoethanaminium(1-) + H+ -> CDP-ethanolamine(1-) + Diphosphate | cytosol | 2.7.7.14 | g.207241.CDS.1259 | -

Subsystem: Glycerophospholipid metabolism